Tetrahydrobiopterin metabolism in Arcobacter butzleri RM4018
Subsystem of AGORA 1.03 Arcobacter butzleri RM4018, a genome-scale metabolic model of Arcobacter butzleri RM4018. It holds 3 reactions and 2 genes.

- 6,7-dihydrobiopterin + proton + Nicotinamide adenine dinucleotide - reduced -> Nicotinamide adenine dinucleotide + 5,6,7,8-tetrahydrobiopterin in the cytosol. 6, 7-Dihydropteridine Reductase (EC 1.5.1.34), encoded by g.1095.peg.208.
- GTP + Water -> 7,8-dihydroneopterin 3-triphosphate(4-) + Formate + proton in the cytosol. GTP Cyclohydrolase I (EC 3.5.4.16), encoded by 367737.4.peg.1615.
- 6,7-dihydrobiopterin + proton + Nicotinamide adenine dinucleotide phosphate - reduced -> Nicotinamide adenine dinucleotide phosphate + 5,6,7,8-tetrahydrobiopterin in the cytosol. NADPH:6, 7-Dihydropteridine Oxidoreductase Ec:1.5.1.34, encoded by g.1095.peg.208.